2024856.0 (lanl/friendlyNets): ubiquinol-8 biosynthesis (eukaryotic)
Organism: Roseibacillus sp.
3 reactions.
The model file names no subsystems; reactions are grouped by the subsystem or pathway that their identifiers have in BiGG, VMH, KEGG or MetaCyc, so a group may be only a fragment of its pathway.

1. RXN-9277, EC 1.14.13.-
   NADPH + O2 + H+ + 3-Octaprenyl-4-hydroxybenzoate -> 3,4-dihydroxy-5-all-trans-octaprenylbenzoate + H2O + NADP  (cytosol)

2. 3-octaprenyl-4,5-dihydroxybenzoate methyltransferase, EC 2.1.1.114
   S-Adenosyl-L-methionine + 3,4-dihydroxy-5-all-trans-octaprenylbenzoate -> S-Adenosyl-homocysteine + H+ + 3-(3,7,11,15,19,23-octamethyltetracosa-2,6,10,14,18,22-hexaenyl) -4-hydroxy-5-methoxy-benzoic acid  (cytosol)

3. RXN-9283, EC 4.1.1.-
   3-(3,7,11,15,19,23-octamethyltetracosa-2,6,10,14,18,22-hexaenyl) -4-hydroxy-5-methoxy-benzoic acid + H+ -> CO2 + 2-Octaprenyl-6-methoxyphenol  (cytosol)